Porphyrin and chlorophyll metabolism in Acinetobacter baumannii strain 509173.8
Subsystem of iCN718 strain model 509173.8, a genome-scale metabolic model of Acinetobacter baumannii strain 509173.8. It holds 20 reactions and 14 genes.

- L-Glutamyl-tRNA(Glu) + H+ + Nicotinamide adenine dinucleotide phosphate - reduced → L-Glutamate 1-semialdehyde + Nicotinamide adenine dinucleotide phosphate + TRNA (Glu) in the cytosol. Glutamyl-tRNA reductase (EC 1.2.1.70), encoded by ABAYE2976.
- L-Glutamate 1-semialdehyde → 5-Amino-4-oxopentanoate in the cytosol. Glutamate-1-semialdehyde aminotransferase (EC 5.4.3.8), encoded by ABAYE1011.
- 2 5-Amino-4-oxopentanoate → 2 H2O + H+ + Porphobilinogen in the cytosol. Porphobilinogen synthase (EC 4.2.1.24), encoded by ABAYE2909.
- H2O + 4 Porphobilinogen → Hydroxymethylbilane + 4 Ammonium in the cytosol. Hydroxymethylbilane synthase (EC 2.5.1.61, 4.3.1.8), encoded by ABAYE3508.
- Hydroxymethylbilane → H2O + Uroporphyrinogen III in the cytosol. Uroporphyrinogen-III synthase (EC 4.2.1.75), encoded by ABAYE3507.
- 2 S-Adenosyl-L-methionine + Uroporphyrinogen III ⇌ 2 S-Adenosyl-L-homocysteine + Dihydrosirohydrochlorin + H+ in the cytosol. Uroporphyrinogen methyltransferase (EC 2.1.1.107), encoded by ABAYE0758.
- Dihydrosirohydrochlorin + H+ + Nicotinamide adenine dinucleotide phosphate → Nicotinamide adenine dinucleotide phosphate - reduced + Sirohydrochlorin in the cytosol. PC2DHG, encoded by ABAYE0758.
- Fe2+ + Sirohydrochlorin → 3 H+ + Siroheme C42H36FeN4O16 in the cytosol. Sirohydrochlorin ferrochelatase (EC 4.99.1.4), encoded by ABAYE0758.
- 4 H+ + Uroporphyrinogen III → 4 CO2 + Coproporphyrinogen III in the cytosol. Uroporphyrinogen decarboxylase (uroporphyrinogen III) (EC 4.1.1.37), encoded by ABAYE1106.
- 2 S-Adenosyl-L-methionine + Coproporphyrinogen III → 2 CO2 + 2 5'-Deoxyadenosine + 2 L-Methionine + Protoporphyrinogen IX in the cytosol. Oxygen Independent coproporphyrinogen-III oxidase (EC 1.3.98.3, 1.3.99.22), encoded by ABAYE0674 or ABAYE3379.
- Fe2+ + Protoporphyrin → 2 H+ + Protoheme C34H30FeN4O4 in the cytosol. Ferrochelatase (EC 4.99.1.1), encoded by ABAYE3393.
- Farnesyl diphosphate + H2O + Protoheme C34H30FeN4O4 ⇌ Heme O C49H56FeN4O5 + Diphosphate in the cytosol. Heme O synthase (EC 2.5.1.-), encoded by ABAYE1385.
- ATP C10H12N5O13P3 + Cob(I)alamin + H+ → Adenosylcobalamin + Inorganic triphosphate in the cytosol. Cob(I)alamin adenosyltransferase (EC 2.5.1.17), encoded by ABAYE0605.
- ATP C10H12N5O13P3 + Cobinamide + H+ ⇌ Adenosyl cobinamide + Inorganic triphosphate in the cytosol. Cobinamide adenyltransferase (EC 2.5.1.17), encoded by ABAYE0605.
- Adenosyl cobinamide + ATP C10H12N5O13P3 → Adenosyl cobinamide phosphate + ADP C10H12N5O10P2 + H+ in the cytosol. Adenosyl cobinamide kinase (EC 2.7.1.156), encoded by ABAYE1994.
- Adenosyl cobinamide phosphate + GTP C10H12N5O14P3 + H+ → Adenosine-GDP-cobinamide + Diphosphate in the cytosol. Adenosyl cobinamide phosphate guanyltransferase (EC 2.7.7.62), encoded by ABAYE1994.
- Adenosine-GDP-cobinamide + N1-(alpha-D-ribosyl)-5,6-dimethylbenzimidazole → Adenosylcobalamin + GMP C10H12N5O8P + H+ in the cytosol. Adenosylcobalamin 5'-phosphate synthase (EC 2.7.8.26), encoded by ABAYE1990.
- Adenosyl cobinamide + GTP C10H12N5O14P3 → Adenosyl cobinamide phosphate + GDP C10H12N5O11P2 + H+ in the cytosol. GDOCBIK, encoded by ABAYE1994.
- ATP C10H12N5O13P3 + Cob(I)yrinate a,c diamide + H+ ⇌ Adenosyl cobyrinate diamide + Inorganic triphosphate in the cytosol. Cob(I)yrinic acid a,c-diamide adenosyltransferase (EC 2.5.1.17), encoded by ABAYE0605.
- 4 H+ + Uroporphyrinogen I ⇌ 4 CO2 + Coproporphyrinogen I in the cytosol. Uroporphyrinogen decarboxylase (uroporphyrinogen I) (EC 4.1.1.37), encoded by ABAYE1106.